Path2Models BMID000000141966: Butirosin and neomycin biosynthesis
Organism: Methanotorris igneus (strain DSM 5666 / JCM 11834 / Kol 5)
1 reaction and 2 genes.
The model assigns no subsystems; reactions are grouped by the KEGG pathway of their KEGG reaction, so a group may be only a fragment of its pathway. Arrows are two-way because the pipeline did not curate directions.

1. FMNH2:NADP+ oxidoreductase, EC 1.5.1.-, 1.5.1.29, 1.5.1.38, 1.5.1.39
   2 H(+) + flavin mononucleotide + NADPH <=> FMNH2 + NADP(+)  (intracellular)
   Genes: MetaCyc_GIW6_440_MONOMER or MetaCyc_GIW6_792_MONOMER
   KEGG R05706

Genes: MetaCyc_GIW6_440_MONOMER, MetaCyc_GIW6_792_MONOMER